Pathway: Fatty acid metabolism - Lactobacillus crispatus
KEGG pathway lcr01212
Organism: Lactobacillus crispatus (Prokaryotes > Bacteria > Bacilli > Lactobacillus)
Derived from the reference map by orthology, which does not show that the pathway is active here.
Class: Pathway map

Reactions:
* Acetoacetyl-[acp] => (3R)-3-Hydroxybutanoyl-[acyl-carrier protein]. (3R)-3-Hydroxybutanoyl-[acyl-carrier protein] + NADP+ <=> Acetoacetyl-[acp] + NADPH + H+ (R04533, EC 1.1.1.100). Catalysed by 3-oxoacyl-[acyl-carrier protein] reductase: fabG (LCRIS_00671).
* 3-Oxohexanoyl-[acp] => (3R)-3-Hydroxyhexanoyl-[acyl-carrier protein]. (3R)-3-Hydroxyhexanoyl-[acyl-carrier protein] + NADP+ <=> 3-Oxohexanoyl-[acp] + NADPH + H+ (R04953, EC 1.1.1.100). Catalysed by 3-oxoacyl-[acyl-carrier protein] reductase: fabG.
* 3-Oxooctanoyl-[acp] => (3R)-3-Hydroxyoctanoyl-[acyl-carrier protein]. (3R)-3-Hydroxyoctanoyl-[acyl-carrier protein] + NADP+ <=> 3-Oxooctanoyl-[acp] + NADPH + H+ (R04536, EC 1.1.1.100). Catalysed by 3-oxoacyl-[acyl-carrier protein] reductase: fabG.
* 3-Oxodecanoyl-[acp] => (3R)-3-Hydroxydecanoyl-[acyl-carrier protein]. (3R)-3-Hydroxydecanoyl-[acyl-carrier protein] + NADP+ <=> 3-Oxodecanoyl-[acp] + NADPH (R04534, EC 1.1.1.100). Catalysed by 3-oxoacyl-[acyl-carrier protein] reductase: fabG.
* 3-Oxododecanoyl-[acp] => (3R)-3-Hydroxydodecanoyl-[acyl-carrier protein]. (3R)-3-Hydroxydodecanoyl-[acyl-carrier protein] + NADP+ <=> 3-Oxododecanoyl-[acp] + NADPH + H+ (R04964, EC 1.1.1.100). Catalysed by 3-oxoacyl-[acyl-carrier protein] reductase: fabG.
* 3-Oxotetradecanoyl-[acp] => (3R)-3-Hydroxytetradecanoyl-[acyl-carrier protein]. (3R)-3-Hydroxytetradecanoyl-[acyl-carrier protein] + NADP+ <=> 3-Oxotetradecanoyl-[acp] + NADPH + H+ (R04566, EC 1.1.1.100). Catalysed by 3-oxoacyl-[acyl-carrier protein] reductase: fabG.
* 3-Oxohexadecanoyl-[acp] => (3R)-3-Hydroxypalmitoyl-[acyl-carrier protein]. (3R)-3-Hydroxypalmitoyl-[acyl-carrier protein] + NADP+ <=> 3-Oxohexadecanoyl-[acp] + NADPH + H+ (R04543, EC 1.1.1.100). Catalysed by 3-oxoacyl-[acyl-carrier protein] reductase: fabG.
* 3-Oxohexanoyl-CoA <=> Butanoyl-CoA + Acetyl-CoA. Acetyl-CoA + Butanoyl-CoA <=> CoA + 3-Oxohexanoyl-CoA (R01177, EC 2.3.1.9). Catalysed by acetyl-CoA C-acetyltransferase: atoB (LCRIS_00630).
* Acetoacetyl-CoA <=> Acetyl-CoA. 2 Acetyl-CoA <=> CoA + Acetoacetyl-CoA (R00238, EC 2.3.1.9). Catalysed by acetyl-CoA C-acetyltransferase: atoB.
* 3-Oxostearoyl-[acp] => (3R)-3-Hydroxyoctadecanoyl-[acyl-carrier protein]. 3-Oxostearoyl-[acp] + NADPH + H+ <=> (3R)-3-Hydroxyoctadecanoyl-[acyl-carrier protein] + NADP+ (R07763, EC 1.1.1.100). Catalysed by 3-oxoacyl-[acyl-carrier protein] reductase: fabG.
